Tryptophan metabolism - Streptomyces sp. WP-1
KEGG pathway strw00380
Organism: Streptomyces sp. WP-1 (Prokaryotes > Bacteria > Actinomycetota > Streptomyces)
Derived from the reference map by orthology, which does not show that the pathway is active here.
Only part of this genome's gene assignments is listed here.
Class: Metabolism > Amino acid metabolism

[Reactions]
* 3-Hydroxy-L-kynurenine => 3-Hydroxyanthranilate. 3-Hydroxy-L-kynurenine + H2O <=> 3-Hydroxyanthranilate + L-Alanine (R02668, EC 3.7.1.3). Catalysed by kynureninase: kynU (QHG49_16565).
* 3-Hydroxyanthranilate => Cinnavalininate. 2 3-Hydroxyanthranilate + 4 Oxygen <=> Cinnavalininate + 2 Superoxide + 2 Hydrogen peroxide + 2 H+ (R02670, EC 1.11.1.21, 1.11.1.6). Catalysed by catalase: QHG49_07640; catalase-peroxidase: katG (QHG49_02200).
* Indole-3-acetaldehyde => Indole-3-acetate. Indole-3-acetaldehyde + NAD+ + H2O <=> Indole-3-acetate + NADH + H+ (R02678, EC 1.2.1.3). Catalysed by aldehyde dehydrogenase (NAD+): QHG49_24480.
* (Indol-3-yl)acetamide => Indole-3-acetate. (Indol-3-yl)acetamide + H2O <=> Indole-3-acetate + Ammonia (R03096, EC 3.5.1.4). Catalysed by amidase: QHG49_04470.
* L-Formylkynurenine => Formylanthranilate. L-Formylkynurenine + H2O <=> Formylanthranilate + L-Alanine (R03936, EC 3.7.1.3). Catalysed by kynureninase: kynU.
* L-Kynurenine => Anthranilate. L-Kynurenine + H2O <=> Anthranilate + L-Alanine (R00987, EC 3.7.1.3). Catalysed by kynureninase: kynU.
* 2-Oxoadipate => Glutaryl-CoA. 2-Oxoadipate + CoA + NAD+ <=> Glutaryl-CoA + CO2 + NADH + H+ (R01933, EC 1.2.1.-). Catalysed by dihydrolipoyl dehydrogenase: lpdA (QHG49_25235).
* Crotonoyl-CoA => (S)-3-Hydroxybutanoyl-CoA. (S)-3-Hydroxybutanoyl-CoA <=> Crotonoyl-CoA + H2O (R03026, EC 4.2.1.17). Catalysed by enoyl-CoA hydratase: QHG49_04875, QHG49_11375.
* Acetoacetyl-CoA => Acetyl-CoA. 2 Acetyl-CoA <=> CoA + Acetoacetyl-CoA (R00238, EC 2.3.1.9). Catalysed by acetyl-CoA C-acetyltransferase: QHG49_11655.
* 5-Hydroxyindoleacetaldehyde => 5-Hydroxyindoleacetate. 5-Hydroxyindoleacetaldehyde + NAD+ + H2O <=> 5-Hydroxyindoleacetate + H+ + NADH (R04903, EC 1.2.1.3). Catalysed by aldehyde dehydrogenase (NAD+): QHG49_24480.
